Cholesterol metabolism in Clostridioides difficile QCD 63q42
Subsystem of AGORA2 Clostridioides difficile QCD 63q42, a genome-scale metabolic model of Clostridioides difficile QCD 63q42, version 2.01. It holds 6 reactions and 6 genes.

reaction | equation | compartment | EC | gene rule | PMID
Dimethylallyltranstransferase | Dimethylallyl diphosphate + Isopentenyl diphosphate => Geranyl diphosphate + Diphosphate | cytosol | 2.5.1.1 | QAB_RS0207695 and unknown genes | -
Geranyltranstransferase | Geranyl diphosphate + Isopentenyl diphosphate => Farnesyl diphosphate + Diphosphate | cytosol | 2.5.1.10 | unknown genes and QAB_RS0207695 and unknown gene) or QAB_RS0207695 | -
Farnesyltranstransferase | Farnesyl diphosphate + Isopentenyl diphosphate => 2-trans,6-trans,10-trans-geranylgeranyl diphosphate(3-) + Diphosphate | cytosol | 2.5.1.29 | QAB_RS0218825 | -
Farnesyltranstransferase (Trans, Trans, Cis-Geranylgeranyl Diphosphate-Generating) | Farnesyl diphosphate + Isopentenyl diphosphate => Diphosphate + trans,trans,cis-Geranylgeranyl diphosphate | cytosol | 2.5.1.- | QAB_RS0216270 or QAB_RS0212985 | -
Squalene epoxidase (nad[c]) | proton + Nicotinamide adenine dinucleotide - reduced + O2 + squalene => (S)-2,3-epoxysqualene + Water + Nicotinamide adenine dinucleotide | cytosol | - | KNZ77_RS08015 | -
(S)-2,3-epoxysqualene synthase | lanosterol => (S)-2,3-epoxysqualene | cytosol | 5.4.99.7 | QAB_RS0208635 | -

Genes: QAB_RS0207695, QAB_RS0218825, QAB_RS0216270, QAB_RS0212985, KNZ77_RS08015, QAB_RS0208635